Generated by homology with MetaCyc database (JunGeng/Microbiota-D3): glycolysis I (from glucose 6-phosphate)
Organism: Clostridium sp. HGF2
10 reactions and 11 genes.

1. 2,3-bisphosphoglycerate-dependent phosphoglycerate mutase, EC 5.4.2.11
   2-phospho-D-glycerate <-> 3-phospho-D-glycerate  (system)
   Genes: WP_002608517.1

2. 2,3-bisphosphoglycerate-independent phosphoglycerate mutase;2,3-bisphosphoglycerate-dependent phosphoglycerate mutase;cofactor-independent phosphoglycerate mutase, EC 5.4.2.12
   2-phospho-D-glycerate <-> 3-phospho-D-glycerate  (system)
   Genes: WP_008816197.1
   Rhea 15904; KEGG R01518

3. phosphoglycerate kinase;3-phosphoglycerate kinase, EC 2.7.2.3
   ATP + 3-phospho-D-glycerate <-> ADP + 3-phospho-D-glyceroyl-phosphate  (system)
   Genes: WP_009588173.1
   Rhea 14804; KEGG R01512

4. glyceraldehyde-3-phosphate dehydrogenase;NAD-dependent glyceraldehyde-3-phosphate dehydrogenase;NAD+-dependent glyceraldehyde-3-phosphate dehydrogenase;glyceraldehyde 3-phosphate dehydrogenase, EC 1.2.1.12
   D-glyceraldehyde 3-phosphate + NAD+ + phosphate <-> 3-phospho-D-glyceroyl-phosphate + NADH + H+  (system)
   Genes: WP_008816593.1
   Rhea 10303; KEGG R01061

5. enolase;phosphoglycerate enolase;phosphopyruvate hydratase, EC 4.2.1.11
   2-phospho-D-glycerate <-> phosphoenolpyruvate + H2O  (system)
   Genes: WP_002605972.1
   Rhea 10167; KEGG R00658

6. pyruvate kinase, EC 2.7.1.40
   ADP + phosphoenolpyruvate + H+ -> ATP + pyruvate  (system)
   Genes: WP_002608652.1 or WP_008817274.1
   Rhea 18157; KEGG R00200

7. phosphohexose isomerase;phosphoglucose isomerase;glucose-6-phosphate isomerase;Glucose-6-phosphate isomerase;glucose 6-phosphate isomerase, EC 5.3.1.9
   D-glucose-6-phosphate <-> beta-D-fructofuranose 6-phosphate  (system)
   Genes: WP_009588835.1
   Rhea 11819; KEGG R00771

8. 6-phosphofructokinase;6-phosphofructose kinase, EC 2.7.1.11
   ATP + beta-D-fructofuranose 6-phosphate -> ADP + beta-D-fructose 1,6-bisphosphate + H+  (system)
   Genes: WP_002608651.1
   Rhea 16110; KEGG R00756

9. fructose-bisphosphate aldolase;fructose-1,6-bisphosphate aldolase;D-fructose-1,6-bisphosphate D-glyceraldehyde-3-phosphate-lyase (glycerone-phosphate-forming);fructose bisphosphate aldolase;D-fructose 1,6-bisphosphate aldolase, EC 4.1.2.13
   beta-D-fructose 1,6-bisphosphate <-> glycerone phosphate + D-glyceraldehyde 3-phosphate  (system)
   Genes: WP_002606969.1
   Rhea 14732; KEGG R01068

10. triose phosphate isomerase;D-glyceraldehyde-3-phosphate aldose-ketose-isomerase;triosephosphate isomerase;triose-phosphate isomerase, EC 5.3.1.1
   D-glyceraldehyde 3-phosphate <-> glycerone phosphate  (system)
   Genes: WP_002607306.1
   Rhea 18588; KEGG R01015